starting_model (opencobra/cobratoolbox): N-Glycan Biosynthesis
Organism: Homo sapiens
108 reactions and 36 genes.

1. Trans,trans,cis-geranylgeranyl diphosphate synthase (FT), EC 2.5.1.-
   Isopentenyl diphosphate + Farnesyl diphosphate → Diphosphate + trans,trans,cis-Geranylgeranyl diphosphate  (cytosol)

2. Geranylgeranyltransferase (liver) (GGT_L)
   17.6 Isopentenyl diphosphate + trans,trans,cis-Geranylgeranyl diphosphate → H+ + 17.6 Diphosphate + 0.1 Dehydrodolichol diphosphate, human liver homolog  (cytosol)

3. Dehydrodolichol diphosphate phosphatase (liver) (DEDOLP1_L)
   H2O + 0.1 Dehydrodolichol diphosphate, human liver homolog → H+ + phosphate + 0.1 Dehydrodolichol phosphate, human liver homolog  (cytosol)

4. Dehydrodolichol phosphate phosphatase (liver) (DEDOLP2_L)
   H2O + 0.1 Dehydrodolichol phosphate, human liver homolog → phosphate + 0.1 Dehydrodolichol, human liver homolog  (cytosol)

5. Dehydrodolichol reductase (liver) (DEDOLR_L)
   H+ + NADPH + 0.1 Dehydrodolichol, human liver homolog → NADP+ + 0.1 Dolichol, human liver homolog  (cytosol)

6. Dolichol diffusion, human (liver) (DOLICHOL_Lter)
   0.1 Dolichol, human liver homolog [endoplasmic reticulum] ⇌ 0.1 Dolichol, human liver homolog [cytosol]

7. Dolichol kinase, human (liver) (DOLK_L)
   CTP + 0.1 Dolichol, human liver homolog → H+ + CDP + 0.1 dolichyl phosphate(2-)  (cytosol)

8. Dolichyl-phosphate D-mannosyltransferase (liver) (DOLPMT_L)
   GDP-D-mannose + 0.1 dolichyl phosphate(2-) → GDP + 0.1 Dolichyl phosphate D-mannose, human liver homolog  (cytosol)
   Genes: (DPM3 and DPM2 and DPM1) or (DPM2 and DPM3 and DPM1) or (DPM2 and DPM3 and DPM1) or (DPM3 and DPM2 and DPM1)

9. Dolichol-phosphate mannose flippase (liver) (DOLMANP_Lter)
   0.1 Dolichyl phosphate D-mannose, human liver homolog [cytosol] → 0.1 Dolichyl phosphate D-mannose, human liver homolog [endoplasmic reticulum]

10. Dolichyl-phosphate-mannose-glycolipid alpha-mannosyltransferase (liver) (DOLPMT1_Ler)
   0.1 Dolichyl phosphate D-mannose, human liver homolog + 0.1 (alpha-D-Mannosyl)4-beta-D-mannosyl-diacetylchitobiosyldiphosphodolichol, human liver homolog → H+ + 0.1 dolichyl phosphate(2-) + 0.1 (alpha-D-Mannosyl)5-beta-D-mannosyl-diacetylchitobiosyldiphosphodolichol, human liver homolog  (endoplasmic reticulum)
   Genes: (ALG3) or (ALG3) or (ALG3) or (ALG3)

11. Dolichol-phosphate phosphohydrolase, human (liver) (DOLPH_Ler)
   H2O + 0.1 dolichyl phosphate(2-) → phosphate + 0.1 Dolichol, human liver homolog  (endoplasmic reticulum)

12. Dolichol phosphate flippase (liver) (DOLP_Lter)
   0.1 dolichyl phosphate(2-) [endoplasmic reticulum] → 0.1 dolichyl phosphate(2-) [cytosol]

13. UDP-GlcNAc:dolichol-phosphate GlcNAc phosphotransferase (liver) (GLCNACPT_L)
   0.1 dolichyl phosphate(2-) + UDP-N-acetyl-D-glucosamine → 0.1 N-Acetyl-D-glucosaminyldiphosphodolichol, human liver homolog + UMP  (cytosol)
   Genes: (DPAGT1) or (DPAGT1)

14. UDP-GlcNAc:N-acetyl-D-glucosaminyl diphosphodolichol N-acetyl-D-glucosaminyltransferase (liver) (GLCNACT_L)
   UDP-N-acetyl-D-glucosamine + 0.1 N-Acetyl-D-glucosaminyldiphosphodolichol, human liver homolog → H+ + UDP + 0.1 N,N-Diacetylchitobiosyldiphosphodolichol, human liver homolog  (cytosol)

15. GDPmannose:chitobiosyldiphosphodolichol beta-D-mannosyltransferase (liver) (BDMT_L)
   0.1 N,N-Diacetylchitobiosyldiphosphodolichol, human liver homolog + GDP-D-mannose → H+ + GDP + 0.1 beta-D-Mannosyldiacetylchitobiosyldiphosphodolichol, human liver homolog  (cytosol)
   Genes: ALG1

16. Glycolipid 1,3-alpha-D-mannosyltransferase (liver) (G13MT_L)
   GDP-D-mannose + 0.1 beta-D-Mannosyldiacetylchitobiosyldiphosphodolichol, human liver homolog → H+ + GDP + 0.1 alpha-D-mannosyl-beta-D-mannosyl-diacylchitobiosyldiphosphodolichol, human liver homolog  (cytosol)
   Genes: (ALG2) or (ALG2)

17. Glycolipid 1,6-alpha-D-mannosyltransferase (liver) (G16MT_L)
   GDP-D-mannose + 0.1 alpha-D-mannosyl-beta-D-mannosyl-diacylchitobiosyldiphosphodolichol, human liver homolog → H+ + GDP + 0.1 (alpha-D-mannosyl)2-beta-D-mannosyl-diacetylchitobiosyldiphosphodolichol, human liver homolog  (cytosol)

18. Glycolipid 1,2-alpha-D-mannosyltransferase (liver) (G12MT1_L)
   GDP-D-mannose + 0.1 (alpha-D-mannosyl)2-beta-D-mannosyl-diacetylchitobiosyldiphosphodolichol, human liver homolog → H+ + GDP + 0.1 (alpha-D-mannosyl)3-beta-D-mannosyl-diacetylchitodiphosphodolichol, human liver homolog  (cytosol)

19. Glycolipid 1,2-alpha-D-mannosyltransferase (liver) (G12MT2_L)
   GDP-D-mannose + 0.1 (alpha-D-mannosyl)3-beta-D-mannosyl-diacetylchitodiphosphodolichol, human liver homolog → H+ + GDP + 0.1 (alpha-D-Mannosyl)4-beta-D-mannosyl-diacetylchitobiosyldiphosphodolichol, human liver homolog  (cytosol)

20. M4mpdol flippase (M4MPDOL_Lter)
   (alpha-D-Mannosyl)4-beta-D-mannosyl-diacetylchitobiosyldiphosphodolichol, human liver homolog [cytosol] → (alpha-D-Mannosyl)4-beta-D-mannosyl-diacetylchitobiosyldiphosphodolichol, human liver homolog [endoplasmic reticulum]

21. UDPglucose:dolichyl-phosphate beta-D-glucosyltransferase (liver) (UDPDOLPT_L)
   0.1 dolichyl phosphate(2-) + UDPglucose → UDP + 0.1 Dolichyl beta-D-glucosyl phosphate, human liver homolog  (cytosol)
   Genes: ALG5

22. Dolichyl beta-D-glucosyl phosphate flippase (liver) (DOLGLCP_Lter)
   0.1 Dolichyl beta-D-glucosyl phosphate, human liver homolog [cytosol] → 0.1 Dolichyl beta-D-glucosyl phosphate, human liver homolog [endoplasmic reticulum]

23. Dolichyl-beta-D-glucosyl-phosphate dolichylphosphohydrolase (liver) (DOLGPP_Ler)
   H2O + 0.1 Dolichyl beta-D-glucosyl phosphate, human liver homolog → H+ + 0.1 dolichyl phosphate(2-) + D-glucose  (endoplasmic reticulum)

24. Dolichyl-phosphate-glucose-glycolipid alpha-glucosyltransferase (liver) (DOLPGT1_Ler)
   0.1 Dolichyl beta-D-glucosyl phosphate, human liver homolog + 0.1 (alpha-D-Mannosyl)8-beta-D-mannosyl-diacetylchitobiosyldiphosphodolichol, human liver homolog → H+ + 0.1 dolichyl phosphate(2-) + 0.1 alpha-D-Glucosyl-(alpha-D-mannosyl)8-beta-D-mannosyl-diacetylchitobiosyldiphosphodolichol, human liver homolog  (endoplasmic reticulum)
   Genes: ALG6

25. Dolichyl-phosphate-glucose-glycolipid alpha-glucosyltransferase (liver) (DOLPGT2_Ler)
   0.1 Dolichyl beta-D-glucosyl phosphate, human liver homolog + 0.1 alpha-D-Glucosyl-(alpha-D-mannosyl)8-beta-D-mannosyl-diacetylchitobiosyldiphosphodolichol, human liver homolog → H+ + 0.1 dolichyl phosphate(2-) + 0.1 (alpha-D-Glucosyl)2-(alpha-D-mannosyl)8-beta-D-mannosyl-diacetylchitobiosyldiphosphodolichol, human liver homolog  (endoplasmic reticulum)
   Genes: (ALG8) or (ALG8) or (ALG8)

26. Dolichyl-phosphate-glucose-glycolipid alpha-glucosyltransferase (liver) (DOLPGT3_Ler)
   0.1 Dolichyl beta-D-glucosyl phosphate, human liver homolog + 0.1 (alpha-D-Glucosyl)2-(alpha-D-mannosyl)8-beta-D-mannosyl-diacetylchitobiosyldiphosphodolichol, human liver homolog → H+ + 0.1 dolichyl phosphate(2-) + 0.1 (alpha-D-Glucosyl)3-(alpha-D-mannosyl)8-beta-D-mannosyl-diacetylchitobiosyldiphosphodolichol, human liver homolog  (endoplasmic reticulum)
   Genes: ALG10

27. Dolichyl-diphosphooligosaccharide:protein-L-asparagine oligopolysaccharidotransferase (liver) (DOLASNT_Ler)
   protein-linked asparagine residue (N-glycosylation site) + 0.1 (alpha-D-Glucosyl)3-(alpha-D-mannosyl)8-beta-D-mannosyl-diacetylchitobiosyldiphosphodolichol, human liver homolog → H+ + 0.1 Dolichol diphosphate, human liver homolog + (alpha-D-Glucosyl)3-(alpha-D-mannosyl)8-beta-D-mannosyl-diacetylchitobiosyl-L-asparagine (protein)  (endoplasmic reticulum)
   Genes: RPN2 and DDOST and RPN1 and DAD1

28. Dolichyl-diphosphate phosphohydrolase, human (liver) (DOLDPP_Ler)
   H2O + 0.1 Dolichol diphosphate, human liver homolog → H+ + 0.1 dolichyl phosphate(2-) + phosphate  (endoplasmic reticulum)
   Genes: DOLPP1

29. G3m8masn transport from endoplasmic reticulum to Golgi apparatus (G3M8MASNterg)
   (alpha-D-Glucosyl)3-(alpha-D-mannosyl)8-beta-D-mannosyl-diacetylchitobiosyl-L-asparagine (protein) [endoplasmic reticulum] → (alpha-D-Glucosyl)3-(alpha-D-mannosyl)8-beta-D-mannosyl-diacetylchitobiosyl-L-asparagine (protein) [Golgi apparatus]

30. Endomannosidase (glc3man-producing), Golgi apparatus (ENMAN3g)
   H2O + (alpha-D-Glucosyl)3-(alpha-D-mannosyl)8-beta-D-mannosyl-diacetylchitobiosyl-L-asparagine (protein) → (alpha-D-mannosyl)7-beta-D-mannosyl-diacetylchitobiosyl-L-asparagine, isoform A (protein) + glucose-1,2-(2)[glucose-1,3]-mannose oligosaccharide  (Golgi apparatus)

31. Mannosyl-oligosaccharide 1,2-alpha-mannosidase, Golgi apparatus (MM7Ag)
   H2O + (alpha-D-mannosyl)7-beta-D-mannosyl-diacetylchitobiosyl-L-asparagine, isoform A (protein) → D-Mannose + (alpha-D-mannosyl)6-beta-D-mannosyl-diacetylchitobiosyl-L-asparagine (protein)  (Golgi apparatus)
   Genes: MAN1C1

32. Mannosyl-oligosaccharide 1,2-alpha-mannosidase, Golgi apparatus (MM6ag)
   H2O + (alpha-D-mannosyl)6-beta-D-mannosyl-diacetylchitobiosyl-L-asparagine (protein) → D-Mannose + (alpha-D-mannosyl)5-beta-D-mannosyl-diacetylchitobiosyl-L-asparagine (protein)  (Golgi apparatus)
   Genes: MAN1C1

33. Mannosyl-oligosaccharide 1,2-alpha-mannosidase, Golgi apparatus (MM5ag)
   H2O + (alpha-D-mannosyl)5-beta-D-mannosyl-diacetylchitobiosyl-L-asparagine (protein) → D-Mannose + (alpha-D-mannosyl)4-beta-D-mannosyl-diacetylchitobiosyl-L-asparagine (protein)  (Golgi apparatus)
   Genes: (MAN1A1) or (MAN1C1) or (MAN1A2)

34. Alpha-1,3-mannosyl-glycoprotein 2-beta-N-acetylglucosaminyltransferase (M13N2Tg)
   UDP-N-acetyl-D-glucosamine + (alpha-D-mannosyl)4-beta-D-mannosyl-diacetylchitobiosyl-L-asparagine (protein) → H+ + UDP + (N-acetyl-D-glucosaminyl-(alpha-D-mannosyl)4-beta-D-mannosyl-diacetylchitobiosyl)-L-asparagine (protein)  (Golgi apparatus)
   Genes: MGAT1

35. Mannosyl-oligosaccharide 1,3-1,6-alpha-mannosidase (M1316Mg)
   2 H2O + (N-acetyl-D-glucosaminyl-(alpha-D-mannosyl)4-beta-D-mannosyl-diacetylchitobiosyl)-L-asparagine (protein) → 2 D-Mannose + (N-acetyl-D-glucosaminyl-(alpha-D-mannosyl)2-beta-D-mannosyl-diacetylchitobiosyl)-L-asparagine (protein)  (Golgi apparatus)
   Genes: (MAN2A1) or (MAN2A2)

36. Alpha-1,6-mannosyl-glycoprotein 2-beta-N-acetylglucosaminyltransferase (M16NTg)
   UDP-N-acetyl-D-glucosamine + (N-acetyl-D-glucosaminyl-(alpha-D-mannosyl)2-beta-D-mannosyl-diacetylchitobiosyl)-L-asparagine (protein) → H+ + UDP + ((N-acetyl-D-glucosaminyl)2-(alpha-D-mannosyl)2-beta-D-mannosyl-diacetylchitobiosyl)-L-asparagine (protein)  (Golgi apparatus)
   Genes: MGAT2

37. Glycoprotein 6-alpha-L-fucosyltransferase (F6Tg)
   GDP-L-fucose + ((N-acetyl-D-glucosaminyl)2-(alpha-D-mannosyl)2-beta-D-mannosyl-diacetylchitobiosyl)-L-asparagine (protein) → H+ + N4-{N-Acetyl-beta-D-glucosaminyl-(1,2)-alpha-D-mannosyl-(1,3)-[N-acetyl-beta-D-glucosaminyl-(1,2)-alpha-D-mannosyl-(1,6)]-beta-D-mannosyl-(1,4)-N-acetyl-beta-D-glucosaminyl-(1,4)-[alpha-L-fucosyl-(1,6)]-N-acetyl-beta-D-glucosaminyl}asparagine + GDP  (Golgi apparatus)
   Genes: (FUT8) or (FUT8) or (FUT8) or (FUT8) or (FUT8)

38. Beta-N-acetylglucosaminylglycopeptide beta-1,4-galactosyltransferase (G14Tg)
   2 UDPgalactose + N4-{N-Acetyl-beta-D-glucosaminyl-(1,2)-alpha-D-mannosyl-(1,3)-[N-acetyl-beta-D-glucosaminyl-(1,2)-alpha-D-mannosyl-(1,6)]-beta-D-mannosyl-(1,4)-N-acetyl-beta-D-glucosaminyl-(1,4)-[alpha-L-fucosyl-(1,6)]-N-acetyl-beta-D-glucosaminyl}asparagine → 2 H+ + 2 UDP + {[galactosyl-(1,4)-N-Acetyl-glucosaminyl-(1,2)-mannosyl-(1,3)-],[N-acetyl-glucosaminyl-(1,2)-mannosyl-(1,6)-]mannosyl-(1,4)-N-acetyl-glucosaminyl-(1,4)-[fucosyl-(1,6)]-N-acetyl-glucosaminyl}asparagine  (Golgi apparatus)
   Genes: (B4GALT5) or (B4GALT1) or (B4GALT2) or (B4GALT3) or (B4GALT2)

39. Beta-galactoside alpha-2,6-sialyltransferase (S26Tg)
   2 CMP-N-acetyl-beta-neuraminate(2-) + {[galactosyl-(1,4)-N-Acetyl-glucosaminyl-(1,2)-mannosyl-(1,3)-],[N-acetyl-glucosaminyl-(1,2)-mannosyl-(1,6)-]mannosyl-(1,4)-N-acetyl-glucosaminyl-(1,4)-[fucosyl-(1,6)]-N-acetyl-glucosaminyl}asparagine → 2 H+ + 2 CMP + PA6  (Golgi apparatus)
   Genes: (ST6GAL1) or (ST6GAL1) or (ST6GAL1)

40. Alpha-1,3-mannosyl-glycoprotein 4-beta-N-acetylglucosaminyltransferase (M13N4Tg)
   UDP-N-acetyl-D-glucosamine + ((N-acetyl-D-glucosaminyl)2-(alpha-D-mannosyl)2-beta-D-mannosyl-diacetylchitobiosyl)-L-asparagine (protein) → H+ + UDP + ((N-acetyl-D-glucosaminyl)3-(alpha-D-mannosyl)2-beta-D-mannosyl-diacetylchitobiosyl)-L-asparagine (protein)  (Golgi apparatus)
   Genes: (MGAT4A) or (MGAT4B) or (MGAT4B)

41. Alpha-1,6-mannosyl-glycoprotein 6-beta-N-acetylglucosaminyltransferase (M16N6Tg)
   UDP-N-acetyl-D-glucosamine + ((N-acetyl-D-glucosaminyl)3-(alpha-D-mannosyl)2-beta-D-mannosyl-diacetylchitobiosyl)-L-asparagine (protein) → H+ + UDP + ((N-acetyl-D-glucosaminyl)4-(alpha-D-mannosyl)2-beta-D-mannosyl-diacetylchitobiosyl)-L-asparagine (protein)  (Golgi apparatus)
   Genes: MGAT5

42. Alpha-1,6-mannosyl-glycoprotein 4-beta-N-acetylglucosaminyltransferase (M16N4Tg)
   UDP-N-acetyl-D-glucosamine + ((N-acetyl-D-glucosaminyl)4-(alpha-D-mannosyl)2-beta-D-mannosyl-diacetylchitobiosyl)-L-asparagine (protein) → H+ + UDP + ((N-acetyl-D-glucosaminyl)5-(alpha-D-mannosyl)2-beta-D-mannosyl-diacetylchitobiosyl)-L-asparagine (protein)  (Golgi apparatus)

43. Beta-1,4-mannosyl-glycoprotein 4-beta-N-acetylglucosaminyltransferase (M14NTg)
   UDP-N-acetyl-D-glucosamine + ((N-acetyl-D-glucosaminyl)2-(alpha-D-mannosyl)2-beta-D-mannosyl-diacetylchitobiosyl)-L-asparagine (protein) → H+ + UDP + N-Acetyl-beta-D-glucosaminyl-1,2-alpha-D-mannosyl-1,3-(N-acetyl-beta-D-glucosaminyl-1,2-alpha-D-mannosyl-1,6)-(N-acetyl-beta-D-glucosaminyl-1,4)-beta-D-mannosyl-1,4-N-acetyl-beta-D-glucosaminyl-R  (Golgi apparatus)
   Genes: MGAT3

44. Mannosyl-oligosaccharide 1,2-alpha-mannosidase, Golgi apparatus (MM7Cag)
   H2O + (alpha-D-mannosyl)7-beta-D-mannosyl-diacetylchitobiosyl-L-asparagine, isoform A (protein) → (alpha-D-mannosyl)6-beta-D-mannosyl-diacetylchitobiosyl-L-asparagine (protein) + D-Mannose  (Golgi apparatus)
   Genes: (MAN1A1) or (MAN1C1) or (MAN1A2)

45. Mannosyl-oligosaccharide 1,2-alpha-mannosidase, Golgi apparatus (MM6bg)
   H2O + (alpha-D-mannosyl)6-beta-D-mannosyl-diacetylchitobiosyl-L-asparagine (protein) → D-Mannose + (alpha-D-mannosyl)5-beta-D-mannosyl-diacetylchitobiosyl-L-asparagine (protein)  (Golgi apparatus)
   Genes: (MAN1A1) or (MAN1C1) or (MAN1A2)

46. Mannosyl-oligosaccharide glucosidase, endoplasmic reticulum (MG1er)
   H2O + (alpha-D-Glucosyl)3-(alpha-D-mannosyl)8-beta-D-mannosyl-diacetylchitobiosyl-L-asparagine (protein) → D-glucose + (alpha-D-Glucosyl)2-(alpha-D-mannosyl)8-beta-D-mannosyl-diacetylchitobiosyl-L-asparagine (protein)  (endoplasmic reticulum)
   Genes: MOGS

47. G2m8masn transport from endoplasmic reticulum to Golgi apparatus (G2M8MASNterg)
   (alpha-D-Glucosyl)2-(alpha-D-mannosyl)8-beta-D-mannosyl-diacetylchitobiosyl-L-asparagine (protein) [endoplasmic reticulum] → (alpha-D-Glucosyl)2-(alpha-D-mannosyl)8-beta-D-mannosyl-diacetylchitobiosyl-L-asparagine (protein) [Golgi apparatus]

48. Endomannosidase (glc2man-producing), Golgi apparatus (ENMAN2g)
   H2O + (alpha-D-Glucosyl)2-(alpha-D-mannosyl)8-beta-D-mannosyl-diacetylchitobiosyl-L-asparagine (protein) → (alpha-D-mannosyl)7-beta-D-mannosyl-diacetylchitobiosyl-L-asparagine, isoform A (protein) + (2)[glucose-1,3]-mannose oligosaccharide  (Golgi apparatus)

49. Mannosyl-oligosaccharide glucosidase, endoplasmic reticulum (MG2er)
   H2O + (alpha-D-Glucosyl)2-(alpha-D-mannosyl)8-beta-D-mannosyl-diacetylchitobiosyl-L-asparagine (protein) → D-glucose + (alpha-D-Glucosyl)-(alpha-D-mannosyl)8-beta-D-mannosyl-diacetylchitobiosyl-L-asparagine (protein)  (endoplasmic reticulum)

50. G1m8masn transport from endoplasmic reticulum to Golgi apparatus (G1M8MASNterg)
   (alpha-D-Glucosyl)-(alpha-D-mannosyl)8-beta-D-mannosyl-diacetylchitobiosyl-L-asparagine (protein) [endoplasmic reticulum] → (alpha-D-Glucosyl)-(alpha-D-mannosyl)8-beta-D-mannosyl-diacetylchitobiosyl-L-asparagine (protein) [Golgi apparatus]

51. Endomannosidase (glc1man-producing), Golgi apparatus (ENMAN1g)
   H2O + (alpha-D-Glucosyl)-(alpha-D-mannosyl)8-beta-D-mannosyl-diacetylchitobiosyl-L-asparagine (protein) → (alpha-D-mannosyl)7-beta-D-mannosyl-diacetylchitobiosyl-L-asparagine, isoform A (protein) + glucose-1,3-mannose oligosaccharide  (Golgi apparatus)

52. Mannosidase I, endoplasmic reticulum (g1m7masnB-producing) (MAN1_7Ber)
   H2O + (alpha-D-Glucosyl)-(alpha-D-mannosyl)8-beta-D-mannosyl-diacetylchitobiosyl-L-asparagine (protein) → glucosyl-(alpha-D-mannosyl)7-beta-D-mannosyl-diacetylchitobiosyl-L-asparagine, isoform B (protein) + D-Mannose  (endoplasmic reticulum)
   Genes: MAN1B1

53. G1m7masnC endoplasmic reticulum to Golgi transport (G1M7MASNBterg)
   glucosyl-(alpha-D-mannosyl)7-beta-D-mannosyl-diacetylchitobiosyl-L-asparagine, isoform B (protein) [endoplasmic reticulum] → glucosyl-(alpha-D-mannosyl)7-beta-D-mannosyl-diacetylchitobiosyl-L-asparagine, isoform B (protein) [Golgi apparatus]

54. Endomannosidase (m6masnB2-producing), Golgi apparatus (ENMAN5g)
   H2O + glucosyl-(alpha-D-mannosyl)7-beta-D-mannosyl-diacetylchitobiosyl-L-asparagine, isoform B (protein) → glucose-1,3-mannose oligosaccharide + (alpha-D-mannosyl)6-beta-D-mannosyl-diacetylchitobiosyl-L-asparagine (protein)  (Golgi apparatus)

55. Mannosyl-oligosaccharide 1,2-alpha-mannosidase, Golgi apparatus (MM6B1bg)
   H2O + (alpha-D-mannosyl)6-beta-D-mannosyl-diacetylchitobiosyl-L-asparagine (protein) → (alpha-D-mannosyl)5-beta-D-mannosyl-diacetylchitobiosyl-L-asparagine (protein) + D-Mannose  (Golgi apparatus)
   Genes: (MAN1A2) or (MAN1C1) or (MAN1A1)

56. Mannosyl-oligosaccharide 1,2-alpha-mannosidase, Golgi apparatus (MM5bg)
   H2O + (alpha-D-mannosyl)5-beta-D-mannosyl-diacetylchitobiosyl-L-asparagine (protein) → D-Mannose + (alpha-D-mannosyl)4-beta-D-mannosyl-diacetylchitobiosyl-L-asparagine (protein)  (Golgi apparatus)
   Genes: (MAN1A1) or (MAN1C1) or (MAN1A2)

57. Mannosyl-oligosaccharide 1,2-alpha-mannosidase, Golgi apparatus (MM6B2g)
   H2O + (alpha-D-mannosyl)6-beta-D-mannosyl-diacetylchitobiosyl-L-asparagine (protein) → D-Mannose + (alpha-D-mannosyl)5-beta-D-mannosyl-diacetylchitobiosyl-L-asparagine (protein)  (Golgi apparatus)
   Genes: (MAN1A1) or (MAN1C1) or (MAN1A2)

58. Mannosyl-oligosaccharide 1,2-alpha-mannosidase, Golgi apparatus (MM5cg)
   H2O + (alpha-D-mannosyl)5-beta-D-mannosyl-diacetylchitobiosyl-L-asparagine (protein) → D-Mannose + (alpha-D-mannosyl)4-beta-D-mannosyl-diacetylchitobiosyl-L-asparagine (protein)  (Golgi apparatus)
   Genes: (MAN1A1) or (MAN1C1) or (MAN1A2)

59. Mannosidase II, endoplasmic reticulum (g1m6masnB1-producing) (MAN2_6B1er)
   H2O + glucosyl-(alpha-D-mannosyl)7-beta-D-mannosyl-diacetylchitobiosyl-L-asparagine, isoform B (protein) → glucosyl-(alpha-D-mannosyl)6-beta-D-mannosyl-diacetylchitobiosyl-L-asparagine (protein) + D-Mannose  (endoplasmic reticulum)

60. G1m6masnB1 endoplasmic reticulum to Golgi transport (G1M6MASNB1terg)
   glucosyl-(alpha-D-mannosyl)6-beta-D-mannosyl-diacetylchitobiosyl-L-asparagine (protein) [endoplasmic reticulum] → glucosyl-(alpha-D-mannosyl)6-beta-D-mannosyl-diacetylchitobiosyl-L-asparagine (protein) [Golgi apparatus]

61. Endomannosidase (m5masnB1-producing), Golgi apparatus (ENMAN6g)
   H2O + glucosyl-(alpha-D-mannosyl)6-beta-D-mannosyl-diacetylchitobiosyl-L-asparagine (protein) → glucose-1,3-mannose oligosaccharide + (alpha-D-mannosyl)5-beta-D-mannosyl-diacetylchitobiosyl-L-asparagine (protein)  (Golgi apparatus)

62. Mannosidase II, endoplasmic reticulum (g1m7masnC-producing) (MAN2_7Cer)
   H2O + (alpha-D-Glucosyl)-(alpha-D-mannosyl)8-beta-D-mannosyl-diacetylchitobiosyl-L-asparagine (protein) → glucosyl-(alpha-D-mannosyl)7-beta-D-mannosyl-diacetylchitobiosyl-L-asparagine, isoform C (protein) + D-Mannose  (endoplasmic reticulum)

63. G1m7masnC endoplasmic reticulum to Golgi transport (G1M7MASNCterg)
   glucosyl-(alpha-D-mannosyl)7-beta-D-mannosyl-diacetylchitobiosyl-L-asparagine, isoform C (protein) [endoplasmic reticulum] → glucosyl-(alpha-D-mannosyl)7-beta-D-mannosyl-diacetylchitobiosyl-L-asparagine, isoform C (protein) [Golgi apparatus]

64. Endomannosidase (m6masnC-producing), Golgi apparatus (ENMAN4g)
   H2O + glucosyl-(alpha-D-mannosyl)7-beta-D-mannosyl-diacetylchitobiosyl-L-asparagine, isoform C (protein) → glucose-1,3-mannose oligosaccharide + (alpha-D-mannosyl)6-beta-D-mannosyl-diacetylchitobiosyl-L-asparagine (protein)  (Golgi apparatus)

65. Mannosidase I, endoplasmic reticulum (g1m6masnB1-producing) (MAN1_6B1er)
   H2O + glucosyl-(alpha-D-mannosyl)7-beta-D-mannosyl-diacetylchitobiosyl-L-asparagine, isoform C (protein) → glucosyl-(alpha-D-mannosyl)6-beta-D-mannosyl-diacetylchitobiosyl-L-asparagine (protein) + D-Mannose  (endoplasmic reticulum)
   Genes: MAN1B1

66. Mannosyl-oligosaccharide glucosidase, endoplasmic reticulum (MG3er)
   H2O + (alpha-D-Glucosyl)-(alpha-D-mannosyl)8-beta-D-mannosyl-diacetylchitobiosyl-L-asparagine (protein) → D-glucose + (alpha-D-mannosyl)8-beta-D-mannosyl-diacetylchitobiosyl-L-asparagine (protein)  (endoplasmic reticulum)

67. M8masn transport from ER to Golgi apparatus (M8MASNterg)
   (alpha-D-mannosyl)8-beta-D-mannosyl-diacetylchitobiosyl-L-asparagine (protein) [endoplasmic reticulum] → (alpha-D-mannosyl)8-beta-D-mannosyl-diacetylchitobiosyl-L-asparagine (protein) [Golgi apparatus]

68. Mannosyl-oligosaccharide 1,2-alpha-mannosidase, Golgi apparatus (MM8Ag)
   H2O + (alpha-D-mannosyl)8-beta-D-mannosyl-diacetylchitobiosyl-L-asparagine (protein) → (alpha-D-mannosyl)7-beta-D-mannosyl-diacetylchitobiosyl-L-asparagine, isoform A (protein) + D-Mannose  (Golgi apparatus)
   Genes: (MAN1A1) or (MAN1C1) or (MAN1A2)

69. Mannosyl-oligosaccharide 1,2-alpha-mannosidase, Golgi apparatus (MM8Cg)
   H2O + (alpha-D-mannosyl)8-beta-D-mannosyl-diacetylchitobiosyl-L-asparagine (protein) → D-Mannose + (alpha-D-mannosyl)7-beta-D-mannosyl-diacetylchitobiosyl-L-asparagine, isoform C (protein)  (Golgi apparatus)
   Genes: (MAN1C1) or (MAN1A2) or (MAN1A1)

70. Mannosyl-oligosaccharide 1,2-alpha-mannosidase, Golgi apparatus (MM7Cbg)
   H2O + (alpha-D-mannosyl)7-beta-D-mannosyl-diacetylchitobiosyl-L-asparagine, isoform C (protein) → (alpha-D-mannosyl)6-beta-D-mannosyl-diacetylchitobiosyl-L-asparagine (protein) + D-Mannose  (Golgi apparatus)
   Genes: (MAN1C1) or (MAN1A2) or (MAN1A1)

71. Mannosyl-oligosaccharide 1,2-alpha-mannosidase, endoplasmic reticulum (MM8Ber)
   H2O + (alpha-D-mannosyl)8-beta-D-mannosyl-diacetylchitobiosyl-L-asparagine (protein) → (alpha-D-mannosyl)7-beta-D-mannosyl-diacetylchitobiosyl-L-asparagine, isoform B (protein) + D-Mannose  (endoplasmic reticulum)
   Genes: MAN1B1

72. M7masnB transport from endoplasmic reticulum to Golgi apparatus (M7MASNBterg)
   (alpha-D-mannosyl)7-beta-D-mannosyl-diacetylchitobiosyl-L-asparagine, isoform B (protein) [endoplasmic reticulum] → (alpha-D-mannosyl)7-beta-D-mannosyl-diacetylchitobiosyl-L-asparagine, isoform B (protein) [Golgi apparatus]

73. Mannosyl-oligosaccharide 1,2-alpha-mannosidase, Golgi apparatus (MM7B1g)
   H2O + (alpha-D-mannosyl)7-beta-D-mannosyl-diacetylchitobiosyl-L-asparagine, isoform B (protein) → D-Mannose + (alpha-D-mannosyl)6-beta-D-mannosyl-diacetylchitobiosyl-L-asparagine (protein)  (Golgi apparatus)
   Genes: (MAN1C1) or (MAN1A2) or (MAN1A1)

74. Mannosyl-oligosaccharide 1,2-alpha-mannosidase, Golgi apparatus (MM6B1ag)
   H2O + (alpha-D-mannosyl)6-beta-D-mannosyl-diacetylchitobiosyl-L-asparagine (protein) → (alpha-D-mannosyl)5-beta-D-mannosyl-diacetylchitobiosyl-L-asparagine (protein) + D-Mannose  (Golgi apparatus)
   Genes: (MAN1C1) or (MAN1A2) or (MAN1A1)

75. Mannosyl-oligosaccharide 1,2-alpha-mannosidase, Golgi apparatus (MM7B2g)
   H2O + (alpha-D-mannosyl)7-beta-D-mannosyl-diacetylchitobiosyl-L-asparagine, isoform B (protein) → (alpha-D-mannosyl)6-beta-D-mannosyl-diacetylchitobiosyl-L-asparagine (protein) + D-Mannose  (Golgi apparatus)
   Genes: (MAN1A1) or (MAN1C1) or (MAN1A2)

76. Dolichyl-phosphate-mannose-glycolipid alpha-mannosyltransferase (liver) (DOLPMT2_Ler)
   0.1 Dolichyl phosphate D-mannose, human liver homolog + 0.1 (alpha-D-Mannosyl)5-beta-D-mannosyl-diacetylchitobiosyldiphosphodolichol, human liver homolog → H+ + 0.1 dolichyl phosphate(2-) + 0.1 (alpha-D-Mannosyl)6-beta-D-mannosyl-diacetylchitobiosyldiphosphodolichol, human liver homolog  (endoplasmic reticulum)

77. Dolichyl-phosphate-mannose-glycolipid alpha-mannosyltransferase (liver) (DOLPMT3_Ler)
   0.1 Dolichyl phosphate D-mannose, human liver homolog + 0.1 (alpha-D-Mannosyl)6-beta-D-mannosyl-diacetylchitobiosyldiphosphodolichol, human liver homolog → H+ + 0.1 dolichyl phosphate(2-) + 0.1 (alpha-D-Mannosyl)7-beta-D-mannosyl-diacetylchitobiosyldiphosphodolichol, human liver homolog  (endoplasmic reticulum)
   Genes: ALG12

78. Dolichyl-phosphate-mannose-glycolipid alpha-mannosyltransferase (liver) (DOLPMT4_Ler)
   0.1 Dolichyl phosphate D-mannose, human liver homolog + 0.1 (alpha-D-Mannosyl)7-beta-D-mannosyl-diacetylchitobiosyldiphosphodolichol, human liver homolog → H+ + 0.1 dolichyl phosphate(2-) + 0.1 (alpha-D-Mannosyl)8-beta-D-mannosyl-diacetylchitobiosyldiphosphodolichol, human liver homolog  (endoplasmic reticulum)

79. Geranylgeranyltransferase (uterus) (GGT_U)
   16.5 Isopentenyl diphosphate + trans,trans,cis-Geranylgeranyl diphosphate → 16.5 Diphosphate + 0.1 Dehydrodolichol diphosphate, human uterine homolog  (cytosol)

80. Dehydrodolichol diphosphate phosphatase (uterus) (DEDOLP1_U)
   H2O + 0.1 Dehydrodolichol diphosphate, human uterine homolog → H+ + phosphate + 0.1 Dehydrodolichol phosphate, human uterine homolog  (cytosol)

81. Dehydrodolichol phosphate phosphatase (uterus) (DEDOLP2_U)
   H2O + 0.1 Dehydrodolichol phosphate, human uterine homolog → phosphate + 0.1 Dehydrodolichol, human uterine homolog  (cytosol)

82. Dehydrodolichol reductase (uterus) (DEDOLR_U)
   H+ + NADPH + 0.1 Dehydrodolichol, human uterine homolog → NADP+ + 0.1 Dolichol, human uterine homolog  (cytosol)

83. Dolichol diffusion, human (uterus) (DOLICHOL_Uter)
   0.1 Dolichol, human uterine homolog [endoplasmic reticulum] ⇌ 0.1 Dolichol, human uterine homolog [cytosol]

84. Dolichol kinase, human (uterus) (DOLK_U)
   CTP + 0.1 Dolichol, human uterine homolog → H+ + CDP + 0.1 dolichyl phosphate(2-)  (cytosol)

85. Dolichyl-phosphate D-mannosyltransferase (uterus) (DOLPMT_U)
   GDP-D-mannose + 0.1 dolichyl phosphate(2-) → GDP + 0.1 Dolichyl phosphate D-mannose, human uterine homolog  (cytosol)
   Genes: (DPM3 and DPM2 and DPM1) or (DPM2 and DPM3 and DPM1) or (DPM2 and DPM3 and DPM1) or (DPM3 and DPM2 and DPM1)

86. Dolichol-phosphate mannose flippase (uterus) (DOLMANP_Uter)
   0.1 Dolichyl phosphate D-mannose, human uterine homolog [cytosol] → 0.1 Dolichyl phosphate D-mannose, human uterine homolog [endoplasmic reticulum]

87. Dolichyl-phosphate-mannose-glycolipid alpha-mannosyltransferase (uterus) (DOLPMT1_Uer)
   0.1 Dolichyl phosphate D-mannose, human uterine homolog + 0.1 (alpha-D-Mannosyl)4-beta-D-mannosyl-diacetylchitobiosyldiphosphodolichol, human uterine homolog → H+ + 0.1 dolichyl phosphate(2-) + 0.1 (alpha-D-Mannosyl)5-beta-D-mannosyl-diacetylchitobiosyldiphosphodolichol, human uterine homolog  (endoplasmic reticulum)
   Genes: (ALG3) or (ALG3) or (ALG3) or (ALG3)

88. Dolichol-phosphate phosphohydrolase, human (uterus) (DOLPH_Uer)
   H2O + 0.1 dolichyl phosphate(2-) → phosphate + 0.1 Dolichol, human uterine homolog  (endoplasmic reticulum)

89. Dolichol phosphate flippase (uterus) (DOLP_Uter)
   0.1 dolichyl phosphate(2-) [endoplasmic reticulum] → 0.1 dolichyl phosphate(2-) [cytosol]

90. UDP-GlcNAc:dolichol-phosphate GlcNAc phosphotransferase (uterus) (GLCNACPT_U)
   0.1 dolichyl phosphate(2-) + UDP-N-acetyl-D-glucosamine → UMP + 0.1 N-Acetyl-D-glucosaminyldiphosphodolichol, human uterine homolog  (cytosol)
   Genes: (DPAGT1) or (DPAGT1)

91. UDP-GlcNAc:N-acetyl-D-glucosaminyl diphosphodolichol N-acetyl-D-glucosaminyltransferase (uterus) (GLCNACT_U)
   UDP-N-acetyl-D-glucosamine + 0.1 N-Acetyl-D-glucosaminyldiphosphodolichol, human uterine homolog → H+ + UDP + 0.1 N,N-Diacetylchitobiosyldiphosphodolichol, human uterine homolog  (cytosol)

92. GDPmannose:chitobiosyldiphosphodolichol beta-D-mannosyltransferase (uterus) (BDMT_U)
   GDP-D-mannose + 0.1 N,N-Diacetylchitobiosyldiphosphodolichol, human uterine homolog → H+ + GDP + 0.1 beta-D-Mannosyldiacetylchitobiosyldiphosphodolichol, human uterine homolog  (cytosol)
   Genes: ALG1

93. Glycolipid 1,3-alpha-D-mannosyltransferase (uterus) (G13MT_U)
   GDP-D-mannose + 0.1 beta-D-Mannosyldiacetylchitobiosyldiphosphodolichol, human uterine homolog → H+ + GDP + 0.1 alpha-D-mannosyl-beta-D-mannosyl-diacylchitobiosyldiphosphodolichol, human uterine homolog  (cytosol)
   Genes: (ALG2) or (ALG2)

94. Glycolipid 1,6-alpha-D-mannosyltransferase (uterus) (G16MT_U)
   GDP-D-mannose + 0.1 alpha-D-mannosyl-beta-D-mannosyl-diacylchitobiosyldiphosphodolichol, human uterine homolog → H+ + GDP + 0.1 (alpha-D-mannosyl)2-beta-D-mannosyl-diacetylchitobiosyldiphosphodolichol, human uterine homolog  (cytosol)

95. Glycolipid 1,2-alpha-D-mannosyltransferase (uterus) (G12MT1_U)
   GDP-D-mannose + 0.1 (alpha-D-mannosyl)2-beta-D-mannosyl-diacetylchitobiosyldiphosphodolichol, human uterine homolog → H+ + GDP + 0.1 (alpha-D-mannosyl)3-beta-D-mannosyl-diacetylchitodiphosphodolichol, human uterine homolog  (cytosol)

96. Glycolipid 1,2-alpha-D-mannosyltransferase (uterus) (G12MT2_U)
   GDP-D-mannose + 0.1 (alpha-D-mannosyl)3-beta-D-mannosyl-diacetylchitodiphosphodolichol, human uterine homolog → H+ + GDP + 0.1 (alpha-D-Mannosyl)4-beta-D-mannosyl-diacetylchitobiosyldiphosphodolichol, human uterine homolog  (cytosol)

97. M4mpdol flippase (M4MPDOL_Uter)
   (alpha-D-Mannosyl)4-beta-D-mannosyl-diacetylchitobiosyldiphosphodolichol, human uterine homolog [cytosol] → (alpha-D-Mannosyl)4-beta-D-mannosyl-diacetylchitobiosyldiphosphodolichol, human uterine homolog [endoplasmic reticulum]

98. UDPglucose:dolichyl-phosphate beta-D-glucosyltransferase (uterus) (UDPDOLPT_U)
   0.1 dolichyl phosphate(2-) + UDPglucose → UDP + 0.1 Dolichyl beta-D-glucosyl phosphate, human uterine homolog  (cytosol)
   Genes: ALG5

99. Dolichyl beta-D-glucosyl phosphate flippase (uterus) (DOLGLCP_Uter)
   0.1 Dolichyl beta-D-glucosyl phosphate, human uterine homolog [cytosol] → 0.1 Dolichyl beta-D-glucosyl phosphate, human uterine homolog [endoplasmic reticulum]

100. Dolichyl-beta-D-glucosyl-phosphate dolichylphosphohydrolase (uterus) (DOLGPP_Uer)
   H2O + 0.1 Dolichyl beta-D-glucosyl phosphate, human uterine homolog → H+ + 0.1 dolichyl phosphate(2-) + D-glucose  (endoplasmic reticulum)

101. Dolichyl-phosphate-glucose-glycolipid alpha-glucosyltransferase (uterus) (DOLPGT1_Uer)
   0.1 Dolichyl beta-D-glucosyl phosphate, human uterine homolog + 0.1 (alpha-D-Mannosyl)8-beta-D-mannosyl-diacetylchitobiosyldiphosphodolichol, human uterine homolog → H+ + 0.1 dolichyl phosphate(2-) + 0.1 alpha-D-Glucosyl-(alpha-D-mannosyl)8-beta-D-mannosyl-diacetylchitobiosyldiphosphodolichol, human uterine homolog  (endoplasmic reticulum)
   Genes: ALG6

102. Dolichyl-phosphate-glucose-glycolipid alpha-glucosyltransferase (uterus) (DOLPGT2_Uer)
   0.1 Dolichyl beta-D-glucosyl phosphate, human uterine homolog + 0.1 alpha-D-Glucosyl-(alpha-D-mannosyl)8-beta-D-mannosyl-diacetylchitobiosyldiphosphodolichol, human uterine homolog → H+ + 0.1 dolichyl phosphate(2-) + 0.1 (alpha-D-Glucosyl)2-(alpha-D-mannosyl)8-beta-D-mannosyl-diacetylchitobiosyldiphosphodolichol, human uterine homolog  (endoplasmic reticulum)
   Genes: (ALG8) or (ALG8) or (ALG8)

103. Dolichyl-phosphate-glucose-glycolipid alpha-glucosyltransferase (uterus) (DOLPGT3_Uer)
   0.1 Dolichyl beta-D-glucosyl phosphate, human uterine homolog + 0.1 (alpha-D-Glucosyl)2-(alpha-D-mannosyl)8-beta-D-mannosyl-diacetylchitobiosyldiphosphodolichol, human uterine homolog → H+ + 0.1 dolichyl phosphate(2-) + 0.1 (alpha-D-Glucosyl)3-(alpha-D-mannosyl)8-beta-D-mannosyl-diacetylchitobiosyldiphosphodolichol, human uterine homolog  (endoplasmic reticulum)
   Genes: ALG10

104. Dolichyl-diphosphooligosaccharide:protein-L-asparagine oligopolysaccharidotransferase (uterus) (DOLASNT_Uer)
   protein-linked asparagine residue (N-glycosylation site) + 0.1 (alpha-D-Glucosyl)3-(alpha-D-mannosyl)8-beta-D-mannosyl-diacetylchitobiosyldiphosphodolichol, human uterine homolog → H+ + (alpha-D-Glucosyl)3-(alpha-D-mannosyl)8-beta-D-mannosyl-diacetylchitobiosyl-L-asparagine (protein) + 0.1 Dolichol diphosphate, human uterine homolog  (endoplasmic reticulum)
   Genes: RPN2 and DDOST and RPN1 and DAD1

105. Dolichyl-diphosphate phosphohydrolase, human (uterus) (DOLDPP_Uer)
   H2O + 0.1 Dolichol diphosphate, human uterine homolog → H+ + 0.1 dolichyl phosphate(2-) + phosphate  (endoplasmic reticulum)
   Genes: DOLPP1

106. Dolichyl-phosphate-mannose-glycolipid alpha-mannosyltransferase (uterus) (DOLPMT2_Uer)
   0.1 Dolichyl phosphate D-mannose, human uterine homolog + 0.1 (alpha-D-Mannosyl)5-beta-D-mannosyl-diacetylchitobiosyldiphosphodolichol, human uterine homolog → H+ + 0.1 dolichyl phosphate(2-) + 0.1 (alpha-D-Mannosyl)6-beta-D-mannosyl-diacetylchitobiosyldiphosphodolichol, human uterine homolog  (endoplasmic reticulum)

107. Dolichyl-phosphate-mannose-glycolipid alpha-mannosyltransferase (uterus) (DOLPMT3_Uer)
   0.1 Dolichyl phosphate D-mannose, human uterine homolog + 0.1 (alpha-D-Mannosyl)6-beta-D-mannosyl-diacetylchitobiosyldiphosphodolichol, human uterine homolog → H+ + 0.1 dolichyl phosphate(2-) + 0.1 (alpha-D-Mannosyl)7-beta-D-mannosyl-diacetylchitobiosyldiphosphodolichol, human uterine homolog  (endoplasmic reticulum)
   Genes: ALG12

108. Dolichyl-phosphate-mannose-glycolipid alpha-mannosyltransferase (uterus) (DOLPMT4_Uer)
   0.1 Dolichyl phosphate D-mannose, human uterine homolog + 0.1 (alpha-D-Mannosyl)7-beta-D-mannosyl-diacetylchitobiosyldiphosphodolichol, human uterine homolog → H+ + 0.1 dolichyl phosphate(2-) + 0.1 (alpha-D-Mannosyl)8-beta-D-mannosyl-diacetylchitobiosyldiphosphodolichol, human uterine homolog  (endoplasmic reticulum)

Genes: ALG1, RPN2, DDOST, RPN1, DAD1, DOLPP1, ALG6, ALG8, ALG10, ALG3, ALG12, DPM3, DPM2, DPM1, FUT8, ALG2, B4GALT5, B4GALT1, B4GALT2, B4GALT3, DPAGT1, MAN2A1, MAN2A2, MGAT1, MGAT4A, MGAT4B, MGAT3, MGAT5, MGAT2, MAN1B1, MOGS, MAN1A1, MAN1C1, MAN1A2, ST6GAL1, ALG5